# De Novo Triacylglycerol Biosynthesis TG(10:0/17:0/i-13:0) (SMP0108649, PW109691)

Organism: Bos taurus
Category: Metabolic

## Steps
1. NADH + Dihydroxyacetone phosphate + Hydrogen Ion => NAD + Glycerol 3-phosphate; enzyme: Glycerol-3-phosphate dehydrogenase [NAD(+)], cytoplasmic (GPD1)
2. Decanoyl-CoA + Glycerol 3-phosphate => Coenzyme A + LPA(10:0/0:0); enzyme: Dihydroxyacetone phosphate acyltransferase (GNPAT)
3. Transport: LPA(10:0/0:0) [Mitochondrial Outer Membrane] => LPA(10:0/0:0) [Endoplasmic Reticulum Membrane]
4. Heptadecanoyl-CoA + LPA(10:0/0:0) => Coenzyme A + PA(10:0/17:0); enzyme: 1-acyl-sn-glycerol-3-phosphate acyltransferase alpha (AGPAT1)
5. PA(10:0/17:0) + Water => DG(10:0/17:0/0:0) + Phosphate; enzyme: Lipin 1 (LPIN1)
6. DG(10:0/17:0/0:0) + Isotridecanoyl-CoA => Coenzyme A + TG(10:0/17:0/i-13:0); enzyme: Diacylglycerol O-acyltransferase 1 (DGAT1)

## Linked pathways
Glycolysis via Dihydroxyacetone phosphate

## Proteins
Glycerol-3-phosphate dehydrogenase [NAD(+)], cytoplasmic (GPD1, Q5EA88); Dihydroxyacetone phosphate acyltransferase (GNPAT, A4IF87); Lipin 1 (LPIN1, E1BPE8); Diacylglycerol O-acyltransferase 1 (DGAT1, Q8MK44); 1-acyl-sn-glycerol-3-phosphate acyltransferase alpha (AGPAT1, Q95JH2)

## Metabolites
Coenzyme A; DG(10:0/17:0/0:0); Decanoyl-CoA; Dihydroxyacetone phosphate; Glycerol 3-phosphate; Heptadecanoyl-CoA; Hydrogen Ion; Isotridecanoyl-CoA; LPA(10:0/0:0); NAD; NADH; PA(10:0/17:0); Phosphate; TG(10:0/17:0/i-13:0); Water

## Description
A triglyceride (TG, triacylglycerol, TAG, or triacylglyceride) is an ester derived from glycerol and three fatty acids. Triglycerides are the main constituents of body fat in humans and other animals, as well as vegetable fat. They are also present in the blood to enable the bidirectional transference of adipose fat and blood glucose from the liver, and are a major component of human skin oils (Wikipedia). De novo biosynthesis of triglycerides is also known as the phosphatidic acid pathway, and it is mainly associated with the liver and adipose tissue. All membrane-localized enzymes are coloured dark green in the image. First, dihydroxyacetone phosphate (or glycerone phosphate) from glycolysis is used by the cytosolic enzyme glycerol-3-phosphate dehydrogenase [NAD(+)] to synthesize sn-glycerol 3-phosphate. Second, the mitochondrial outer membrane enzyme glycerol-3-phosphate acyltransferase esterifies an acyl-group to the sn-1 position of sn-glycerol 3-phosphate to form 1-acyl-sn-glycerol 3-phosphate (lysophosphatidic acid or LPA). The next three steps are localized to the endoplasmic reticulum membrane. The enzyme 1-acyl-sn-glycerol-3-phosphate acyltransferase converts LPA into phosphatidic acid (1,2-diacyl-sn-glycerol 3-phosphate) by esterifying an acyl-group to the sn-2 position of the glycerol backbone. Next, magnesium-dependent phosphatidate phosphatase catalyzes the conversion of phosphatidic acid into diacylglycerol. Last, the enzyme diacylglycerol O-acyltransferase synthesizes triacylglycerol from diacylglycerol and a fatty acyl-CoA.